One subsystem of Path2Models BMID000000142413, a genome-scale metabolic model of Corynebacterium pseudotuberculosis CIP 52.97: 25 reactions and 26 genes.
The model assigns no subsystems; reactions are grouped by the KEGG pathway of their KEGG reaction, so a group may be only a fragment of its pathway. Arrows are two-way because the pipeline did not curate directions.

reaction | equation | compartment | EC | gene rule | PMID
L-serine hydro-lyase (adding homocysteine; L-cystathionine-forming) | H2O + L-cystathionine dizwitterion <=> homocysteine zwitterion + L-serine | intracellular | 4.2.1.22 | CpCIP5297_0630 | -
Trimethylaminoacetate:L-homosysteine S-methyltransferase | homocysteine zwitterion + betaine <=> N,N-dimethylglycine zwitterion + L-methionine zwitterion | intracellular | 2.1.1.5 | CpCIP5297_1066 | -
O-phospho-L-serine phosphohydrolase | H2O + O-phospho-L-serine <=> L-serine + phosphate | intracellular | 3.1.3.2, 3.1.3.26, 3.1.3.3, 3.1.3.8 | CpCIP5297_1677 | -
5,10-Methylenetetrahydrofolate:glycine hydroxymethyltransferase | (6R)-5,10-methylenetetrahydrofolate + H2O + glycine <=> L-serine + (6S)-5,6,7,8-tetrahydrofolate | intracellular | 2.1.2.1 | CpCIP5297_0744 or CpCIP5297_1465 | -
L-serine ammonia-lyase | NH4(+) + pyruvate <=> L-serine | intracellular | 4.2.1.13, 4.3.1.15, 4.3.1.17, 4.3.1.19 | CpCIP5297_0372 or CpCIP5297_1177 or CpCIP5297_1397 | -
L-serine hydro-lyase [adding 1-C-(indol-3-yl)glycerol 3-phosphate; L-tryptophan and glyceraldehyde-3-phosphate-forming] | H2O + D-glyceraldehyde 3-phosphate + L-tryptophan zwitterion <=> L-serine + (1S,2R)-1-C-(indol-3-yl)glycerol 3-phosphate(2-) | intracellular | 4.2.1.20 | CpCIP5297_2115 or CpCIP5297_2116 | -
L-serine hydro-lyase (adding hydrogen sulfide, L-cysteine-forming) | H2O + L-cysteine zwitterion <=> H(+) + L-serine + hydrogen sulfide | intracellular | 4.2.1.22, 4.4.1.1 | CpCIP5297_0630 | -
L-Serine:glyoxylate aminotransferase | L-serine + glyoxylate <=> glycine + 3-hydroxypyruvate | intracellular | 2.6.1.45 | CpCIP5297_0744 | -
glycine:lipoylprotein oxidoreductase (decarboxylating and acceptor-aminomethylating) | CO(2) + S(8)-aminomethyldihydrolipoylprotein <=> glycine + lipoylprotein | intracellular | 1.4.4.2 | CpCIP5297_1464 | -
dihydrolipoylprotein:NAD+ oxidoreductase | H(+) + NADH(2-) + lipoylprotein <=> dihydrolipoylprotein + NAD(+) | intracellular | 1.8.1.4 | CpCIP5297_0246 or CpCIP5297_0485 | -
S-aminomethyldihydrolipoylprotein:(6S)-tetrahydrofolate aminomethyltransferase (ammonia-forming) | NH4(+) + dihydrolipoylprotein + (6R)-5,10-methylenetetrahydrofolate <=> (6S)-5,6,7,8-tetrahydrofolate + S(8)-aminomethyldihydrolipoylprotein | intracellular | 2.1.2.10 | CpCIP5297_1465 or CpCIP5297_0744 | -
3-Phospho-D-glycerate:NAD+ 2-oxidoreductase | H(+) + NADH(2-) + 3-phospho-hydroxypyruvate <=> 3-phospho-D-glycerate + NAD(+) | intracellular | 1.1.1.95 | CpCIP5297_0915 | -
2-Phospho-D-glycerate 2,3-phosphomutase | 3-phospho-D-glycerate <=> 2-phospho-D-glycerate | intracellular | 5.4.2.1, 5.4.2.4 | CpCIP5297_0264 or CpCIP5297_1499 or CpCIP5297_1587 or CpCIP5297_2006 | -
ATP:(R)-glycerate 3-phosphotransferase | H(+) + 3-phospho-D-glycerate + ADP <=> D-glycerate + ATP | intracellular | 2.7.1.31 | CpCIP5297_1365 | -
L-Homoserine:NAD+ oxidoreductase | H(+) + NADH(2-) + L-aspartate 4-semialdehyde <=> L-homoserine zwitterion + NAD(+) | intracellular | 1.1.1.3 | CpCIP5297_0849 | -
ATP:L-homoserine O-phosphotransferase | H(+) + O-phosphonato-L-homoserine(2-) + ADP <=> ATP + L-homoserine zwitterion | intracellular | 2.7.1.39 | CpCIP5297_0850 | -
L-homoserine:NADP+ oxidoreductase | H(+) + L-aspartate 4-semialdehyde + NADPH <=> L-homoserine zwitterion + NADP(+) | intracellular | 1.1.1.3 | CpCIP5297_0849 | -
L-Aspartate-4-semialdehyde:NADP+ oxidoreductase (phosphorylating) | H(+) + 4-phosphonato-L-aspartic acid(2-) + NADPH <=> L-aspartate 4-semialdehyde + NADP(+) + phosphate | intracellular | 1.2.1.11 | CpCIP5297_0182 | -
R08558 | H(+) + betaine aldehyde + NADPH <=> NADP(+) + choline | intracellular | 1.1.1.-, 1.1.1.1 | CpCIP5297_1802 | -
choline:acceptor 1-oxidoreductase | choline + an oxidized electron acceptor <=> AH2 + betaine aldehyde | intracellular | 1.1.99.1 | CpCIP5297_1802 | -
R08557 | H(+) + NADH(2-) + betaine aldehyde <=> NAD(+) + choline | intracellular | 1.1.1.-, 1.1.1.1, 1.1.99.1 | CpCIP5297_1802 | -
ATP:L-aspartate 4-phosphotransferase | ATP + L-aspartate(1-) <=> 4-phosphonato-L-aspartic acid(2-) + ADP | intracellular | 2.7.2.4 | CpCIP5297_0179 | -
3-Phosphoserine:2-oxoglutarate aminotransferase | 2-oxoglutarate + O-phospho-L-serine <=> 3-phospho-hydroxypyruvate + L-glutamate | intracellular | 2.6.1.52 | CpCIP5297_0614 | -
L-threonine ammonia-lyase (2-oxobutanoate-forming) | NH4(+) + 2-oxobutanoate <=> L-threonine zwitterion | intracellular | 4.3.1.19 | CpCIP5297_1397 | -
O-phospho-L-homoserine phosphate-lyase (adding water;L-threonine-forming) | O-phosphonato-L-homoserine(2-) + H2O <=> L-threonine zwitterion + phosphate | intracellular | 4.2.3.1, 4.2.99.2 | CpCIP5297_1488 | -

Genes: CpCIP5297_0264, CpCIP5297_1499, CpCIP5297_1587, CpCIP5297_2006, CpCIP5297_1802, CpCIP5297_1365, CpCIP5297_0915, CpCIP5297_0630, CpCIP5297_0179, CpCIP5297_0614, CpCIP5297_1677, CpCIP5297_0744, CpCIP5297_1465, CpCIP5297_1397, CpCIP5297_1488, CpCIP5297_0182, CpCIP5297_0372, CpCIP5297_1177, CpCIP5297_0850, CpCIP5297_1464, CpCIP5297_0849, CpCIP5297_0246, CpCIP5297_0485, CpCIP5297_2115, CpCIP5297_2116, CpCIP5297_1066

Subsystem: Glycine, serine and threonine metabolism